726.440 (emmamglass/Bacterial_Pathogens_GENRE_Database): Reactions with no subsystem
Organism: Haemophilus haemolyticus
118 reactions and 103 genes.
Gene identifiers with a prefix, such as hhz:NCTC10839_01838, appear to be sequence matches in KEGG and can belong to other species.

reaction | equation | compartment | EC | gene rule | PMID
rxn14401_c: acyl-ACP:sn-glycerol-3-phosphate 1-O-acyltransferase | Acyl-[acyl-carrier protein] + Glycerol-3-phosphate <-> ACP + 1-Acyl-sn-glycerol 3-phosphate | cytosol | 2.3.1.15 | hhz:NCTC10839_01838 or hhz:NCTC10839_00241 or hhz:NCTC10839_00415 | -
rxn14402_c: acyl-ACP:1-acyl-sn-glycerol-3-phosphate 2-O-acyltransferase | 1-Acyl-sn-glycerol 3-phosphate + Acyl-[acyl-carrier protein] <-> 1,2-diacyl-sn-glycerol 3-phosphate + ACP | cytosol | 2.3.1.51 | hia:H733_1722 | -
rxn07123_c: glycoprotein-phosphatidylinositol phosphatidohydrolase | H2O <-> 1,2-diacyl-sn-glycerol 3-phosphate | cytosol | 3.1.4.50 | - | -
rxn08084_c: 1-tetradecanoyl-sn-glycerol 3-phosphate O-acyltransferase (n-C14:0) | 1-tetradecanoyl-sn-glycerol 3-phosphate + H+ + Myristoyl-ACP <-> 1,2-ditetradecanoyl-sn-glycerol 3-phosphate + ACP | cytosol | 2.3.1.51 | - | -
rxn47701_c | ATP + L-Glutamate + ACP <-> PPi + AMP | cytosol | - | - | -
rxn31460_c: Butyryl [Acyl Carrier Protein] Malonyl [Acyl Carrier Protein] C Acyltransferase Decarboxylating | 18 H+ + 15 Butyryl-ACP + 4 Malonyl-acyl-carrierprotein- <-> 4 CO2 + 4 3-Oxohexanoyl-[acp] + 15 ACP | cytosol | - | - | -
rxn45209_c | ATP + ocdca + ACP <-> PPi + AMP | cytosol | - | - | -
rxn08547_c: glycerol-3-phosphate acyltransferase (C14:0) | Glycerol-3-phosphate + Myristoyl-ACP <-> ACP + 1-tetradecanoyl-sn-glycerol 3-phosphate | cytosol | 2.3.1.15 | - | -
rxn09145_c: Phospholipase A2 (phosphatidate, n-C14:0) (periplasm) | H2O + 1,2-ditetradecanoyl-sn-glycerol 3-phosphate <-> 2 H+ + Myristic acid + 1-tetradecanoyl-sn-glycerol 3-phosphate | cytosol | 3.1.1.4 | - | -
rxn39075_c: Episterol Ester Hydrolase, Yeast-Specific (Extracellular) | 0.01 episterol ester, yeast-specific + H2O <-> 0.03 ocdca + 0.015 Myristic acid + 0.01 Episterol + 0.27 octadecenoate + H+ + 0.02 Palmitate + 0.655 hexadecenoate + 0.01 hexacosanoate | cytosol | - | - | -
rxn11305_c: rxn11305 | ATP + 8 NAD + 8 CoA + 8 FAD + Palmitate -> 8 NADH + PPi + AMP + 8 Acetyl-CoA + 8 H+ + 8 FADH2 | cytosol | - | - | -
rxn34705_c: Acetyl-Coa Carboxylase (Biotin-Dependent) | Acetyl-CoA + Carboxybiotin-carboxyl-carrier protein <-> Malonyl-CoA + Holo-[carboxylase] | cytosol | 6.4.1.2 | hix:NTHI723_00304 or hay:C3V42_06080 | -
rxn34708_c: biotin carboxylase | H2CO3 + Holo-[carboxylase] + ATP <-> ADP + Phosphate + Carboxybiotin-carboxyl-carrier protein + H+ | cytosol | 6.3.4.14 | hay:C3V42_02720 | -
rxn10663_c: Fatty acid oxidation (n-C16:1) | hexadecenoate + 7 H2O + ATP + 7 NAD + 8 CoA + 6 FAD <-> 7 NADH + PPi + AMP + 8 Acetyl-CoA + 8 H+ + 6 FADH2 | cytosol | - | - | -
cofactor_rxn: Cofactor Pool | 0.005 BIOT + 0.005 PAN + 0.005 Pyridoxol + 0.005 Folate + 0.005 Nicotinamide + 0.005 ABEE + 0.005 Riboflavin + 0.005 Thiamin + 0.005 Co2+ + 0.005 Mn2+ + 0.005 Mg + 0.005 Na+ + 0.005 Ca2+ + 0.005 Fe2+ + 0.005 K+ + 0.005 Cl- + 0.005 Acetyl-CoA + 0.0005 CoA + 0.0005 FAD + 0.005 NAD + 0.005 NADH + 0.005 NADP + 0.005 NADPH + 0.005 ATP + 0.005 ADP + 0.5 Phosphate + 0.005 PPi + 0.005 GTP + 0.005 GDP -> Cofactor Pool | cytosol | - | - | -
biomass_GmNeg: Biomass Reaction | 0.4 Protein biosynthesis + 0.15 RNA transcription + 0.05 DNA replication + 0.05 Lipid + 0.2 Cofactor Pool + 20 H2O + 20 ATP -> Biomass + 20 ADP + 20 Phosphate | cytosol | - | - | -
rxn10643_c: Fatty acid oxidation (octadecenoate) | 8 H2O + ATP + 8 NAD + 9 CoA + 7 FAD + octadecenoate <-> 8 NADH + PPi + AMP + 9 Acetyl-CoA + 9 H+ + 7 FADH2 | cytosol | - | - | -
rxn09149_c: Phospholipase A2 (phosphatidate, n-C18:0) (periplasm) | 1,2-dioctadecanoyl-sn-glycerol 3-phosphate + H2O <-> 1-octadecanoyl-sn-glycerol 3-phosphate + 2 H+ + ocdca | cytosol | 3.1.1.4 | - | -
rxn08200_c: CDP-Diacylglycerol pyrophostatase (n-C14:0) | CDP-1,2-ditetradecanoylglycerol + H2O <-> CMP + H+ + 1,2-ditetradecanoyl-sn-glycerol 3-phosphate | cytosol | 3.6.1.26 | - | -
rxn08295_c: diacylglycerol kinase (n-C14:0) | ATP + 1,2-Diacyl-sn-glycerol ditetradecanoyl <-> ADP + 1,2-ditetradecanoyl-sn-glycerol 3-phosphate | cytosol | 2.7.1.107 | - | -
rxn32605_c: dTDPglucose 4-epimerase | dTDPglucose <-> dTDP-galactose | cytosol | 5.1.3.2 | chy:CHY_0545 or hik:HifGL_000093 | -
rxn06522_c: Monocarboxylic acid amide amidohydrolase | Monocarboxylic acid amide + H2O <-> Carboxylic acid + NH3 | cytosol | 3.5.1.4 | vei:Veis_0353 or lagg:B0E33_10030 | -
rxn14132_c: [enzyme]-S-sulfanylcysteine:tRNA-uridine sulfurtransferase(ATP-hydrolysing) | tRNA uridine + C15812 + ATP <-> tRNA containing s2U + C15811 + PPi + AMP | cytosol | 2.8.1.4 | hin:HI0174 or fph:Fphi_1863 or rxy:Rxyl_1354 | -
rxn14208_c: tRNA uridine 5-carboxymethylaminomethyl modification | Glycine + 5-Formyltetrahydrofolate + AH2 + tRNA containing s2U <-> tRNA containing cnm5s2U + H2O + Tetrahydrofolate + A | cytosol | - | tma:TM0267 or psn:Pedsa_1435 or hhz:NCTC10839_01871 or nap:C3L23_04360 or hay:C3V42_04255 or lsh:CAB17_04300 or kan:IMCC3317_06390 | -
rxn13976_c: tRNA containing 5-carboxymethylaminomethyl-2-thiouridine:oxygenoxidoreductase | tRNA containing cnm5s2U + H2O + O2 <-> Glyoxalate + tRNA containing 5-aminomethyl-2-thiouridine + H2O2 | cytosol | 1.5.3.- | hit:NTHI1599 | -
rxn14216_c: S-adenosyl-L-methionine:tRNA 5-methylaminomethyl-2-thiouridinemethyltransferase | tRNA containing 5-aminomethyl-2-thiouridine + S-Adenosyl-L-methionine <-> tRNA containing 5-methylaminomethyl-2-thiouridylate + S-Adenosyl-homocysteine + H+ | cytosol | 2.1.1.61 | hit:NTHI1599 | -
rxn07214_c: S-adenosyl-L-methionine:rRNA (guanine-N2-)-methyltransferase | rRNA + S-Adenosyl-L-methionine <-> rRNA containing N2-methylguanine + S-Adenosyl-homocysteine | cytosol | 2.1.1.171, 2.1.1.172, 2.1.1.173 | hhz:NCTC10839_01794 or hix:NTHI723_01705 or celz:E5225_16470 or ahk:NCTC10172_00940 or dsf:UWK_00711 or hic:NTHIC486_00212 | -
rxn11548_c: S-Adenosyl-L-methionine:tRNA (guanine-N1-)-methyltransferase | S-Adenosyl-L-methionine + tRNA guanine <-> tRNA containing N1-methylguanine + S-Adenosyl-homocysteine + H+ | cytosol | - | hhz:NCTC10839_00802 | -
rxn04051_c: precorrin-6Y C5,15-methyltransferase (decarboxylating) | Cobalt-precorrin 6B + 2 S-Adenosyl-L-methionine <-> Cobalt-precorrin 8 + CO2 + 2 S-Adenosyl-homocysteine + H+ | cytosol | 2.1.1.132 | mja:MJ_0391 | -
rxn31437_c: Nicotinate Nucleotide Pyrophosphate Phosphoribosyltransferase Carboxylating | 3 Quinolinate + H+ + 5 PRPP -> 13 CO + 6 PPi + 3 Nicotinate ribonucleotide | cytosol | - | clc:Calla_0602 | -
rxn06485_c: tRNA-guanine:queuine tRNA-ribosyltransferase | Base Q + tRNA guanine <-> tRNA queuine + Guanine | cytosol | 2.4.2.29 | psf:PSE_3210 or hin:HI0244 | -
rxn35355_c: Glucose 6-Phosphate Dehydrogenase (G6P-A) | NADP + 6-O-phosphonato-alpha-D-glucopyranose <-> NADPH + H+ + 6-phospho-D-glucono-1-5-lactone | cytosol | 1.1.1.49 | hhz:NCTC10839_00387 | -
rxn34191_c: Acylphosphatase | 1,3-Bisphospho-D-glycerate + H2O -> 3-Phosphoglycerate + Phosphate + H+ | cytosol | 3.6.1.7 | pecq:AD017_30410 | -
rxn32810_c: 3'(2'),5'-BISPHOSPHATE-NUCLEOTIDASE-RXN | Adenosine 3-5-bisphosphate + H2O -> Phosphate + AMP | cytosol | 3.1.3.7 | hhz:NCTC10839_01595 or dal:Dalk_2742 or hiw:NTHI477_01669 | -
rxn03372_c: ATP:adenylylsulfate 3'-phosphotransferase | Adenylylselenate + ATP <-> 3'-Phosphoadenylylselenate + ADP + H+ | cytosol | 2.7.1.25 | ksc:CD178_02331 or rpe:RPE_1761 or nio:NITINOP_1277 or sno:Snov_3279 or hhl:Halha_2370 | -
rxn15043_c: (Deoxyribonucleotide)n:5'-phospho-(deoxyribonucleotide)m ligase (AMP-forming, NMN-forming) | DNA 5'-phosphate + NAD <-> DNA + AMP + Nicotinamide ribonucleotide | cytosol | 6.5.1.2 | rum:CK1_05510 or rmc:RMONA_03735 or hhz:NCTC10839_00821 or hhz:NCTC10839_01133 | -
rxn15042_c: (Deoxyribonucleotide)n:5'-phospho-(deoxyribonucleotide)m ligase (AMP-forming) | DNA 5'-phosphate + ATP <-> PPi + AMP + DNA | cytosol | 6.5.1.1 | hhz:NCTC10839_01133 or ppz:H045_08195 | -
rxn31476_c: R05617_c | 14 Farnesylfarnesylgeraniol + 37 1-4-Dihydroxy-2-naphthoate <-> 47 2dmmq7 + 27 CO2 + 14 PPi + 135 H+ | cytosol | - | hhz:NCTC10839_00634 | -
rxn37889_c: 1.3.1.10-RXN | NADP + Acyl-[acyl-carrier protein] <-> trans-2,3-Dehydroacyl-[acyl-carrier protein] + NADPH + H+ | cytosol | 1.3.1.10, 1.3.1.104, 1.3.1.39 | hiu:HIB_19080 | -
rxn31388_c: Urea Amidohydrolase | 2 Urea + 2 H2O -> 2 CO2 + 3 NH3 | cytosol | - | hik:HifGL_000309 or hik:HifGL_000308 or lri:NCTC12151_01146 or hip:CGSHiEE_00285 | -
rxn38078_c: Dihydrolipoamide Dehydrogenase | Dihydrolipoamide + NAD <-> NADH + H+ + Lipoamide | cytosol | 1.8.1.4 | hhz:NCTC10839_01703 or spho:C3E99_02635 | -
rxn38276_c: PYRUVATEDECARB-RXN | Lipoamide + Pyruvate + H+ -> S-Acetyldihydrolipoamide + CO2 | cytosol | 1.2.4.1 | hay:C3V42_01135 | -
rxn30541_c: 3-Methyl-2-Oxobutanoate:Lipoamide Oxidoreductase(Decarboxylating And Acceptor-2-Methylpropanoylating) | 3-Methyl-2-oxobutanoate + H+ + Lipoamide -> S-(2-Methylpropionyl)-dihydrolipoamide + CO2 | cytosol | 1.2.4.4 | phm:PSMK_10410 | -
rxn31250_c: 2-oxoisovalerate dehydrogenase, putative / 3-methyl-2-oxobutanoate dehydrogenase, putative / branched-chain alpha-keto acid dehydrogenase E1 alpha subunit, putative | 2-Oxo-3-methylvalerate + H+ + Lipoamide <-> S-(2-Methylbutanoyl)-dihydrolipoamide + CO2 | cytosol | 1.2.4.4 | phm:PSMK_10410 | -
rxn06031_c: 4-Methyl-2-Oxopentanoate:[Dihydrolipoyllysine-Residue (2-Methylpropanoyl)Transferase] Lipoyllysine 2-Oxidoreductase (Decarboxylating, Acceptor-2-Methylpropanoylating) | 4MOP + Lipoamide <-> S-(3-Methylbutanoyl)-dihydrolipoamide-E + CO2 | cytosol | 1.2.4.4 | phm:PSMK_10410 | -
rxn32425_c: Cyanoglycoside glucohydrolase | Cyanoglycoside + H2O <-> Cyanohydrin + D-Glucose | cytosol | 3.2.1.21 | noa:BKM31_32915 or now:GBF35_11770 | -
rxn31708_c: CTP: 2-C-Methyl-D-erythritol 4-phosphate cytidylyltransferase | 4--cytidine5-diphospho-2-C-methyl-D-erythritol + PPi -> 2-C-methyl-D-erythritol4-phosphate + ADP + CTP | cytosol | 2.7.7.60 | hhz:NCTC10839_00533 | -
rxn16219_c: CTP,CTP,ATP:tRNA cytidylyl,cytidylyl,adenylyltransferase | tRNA precursor + ATP + 2 CTP <-> tRNA with a 3' CCA end + 3 PPi | cytosol | 2.7.7.72 | cbe:Cbei_1891 or hin:HI1606 | -
rxn16223_c: ATP:tRNA adenylyltransferase | tRNA with a 3' CC + ATP <-> PPi + H+ + tRNA with a 3' CCA end | cytosol | 2.7.7.72 | cbe:Cbei_1891 or hin:HI1606 | -
rxn16220_c: CTP:tRNA cytidylyltransferase | CTP + tRNA precursor <-> tRNA with a 3' cytidine + PPi | cytosol | 2.7.7.72 | cbe:Cbei_1891 or hin:HI1606 | -
rxn16221_c: CTP:tRNA cytidylyltransferase | CTP + tRNA with a 3' cytidine <-> tRNA with a 3' CC + PPi + H+ | cytosol | 2.7.7.72 | cbe:Cbei_1891 or hin:HI1606 | -
rna_rxn: RNA transcription | 0.5 CTP + 0.5 UTP + 2 ATP + 0.5 GTP + H2O -> RNA transcription + 2 ADP + 2 Phosphate + PPi | cytosol | - | - | -
rxn06817_c: (5-L-Glutamyl)-Peptide:Se-Methylselenocysteine 5-Glutamyltransferase | Se-Methylselenocysteine + (5-L-Glutamyl)-peptide <-> 5-L-Glutamyl-Se-methylselenocysteine + Peptide | cytosol | 2.3.2.2 | hpaz:K756_11830 | -
rxn31675_c: gamma-glutamyltranspeptidase family protein | Leukotriene C4 + H2O <-> LTD4 + 2-Aminoglutaric acid | cytosol | 2.3.2.2 | hpaz:K756_11830 | -
rxn31443_c: Gamma Glutamyl Beta Aminopropiononitrile Amidohydrolase | 2-Aminoglutaric acid + H+ + L-3-Cyanoalanine -> gamma-Glutamyl-3-aminopropiononitrile + H2O + CO2 | cytosol | - | hpaz:K756_11830 | -
rxn16439_c: L-lysine:[tRNA(Ile2)]-cytidine34 ligase (AMP-forming) | [tRNA(Ile2)]-cytidine34 + ATP + L-Lysine <-> [tRNA(Ile2)]-lysidine34 + H2O + PPi + AMP | cytosol | 6.3.4.19 | hih:NF38_03035 or aft:BBF96_15210 | -
rxn26310_c: Pled | 2 GTP <-> cdiGMP + 2 PPi + 2 H+ | cytosol | 2.7.7.65 | ank:AnaeK_3557 or mpy:Mpsy_1340 or swo:Swol_0600 or mfz:AOB57_012800 | -
rxn06429_c: NADH:(quinone-acceptor) oxidoreductase | Vitamin K + NADH + H+ <-> Reduced Vitamin K + NAD | cytosol | 1.6.5.2 | hhz:NCTC10839_01321 or dgi:Desgi_2643 or esj:SJ05684_b55300 | -
rxn35454_c: (FeFe)-hydrogenase | 2 H+ + 2 Reducedferredoxin <-> 2 Oxidizedferredoxin + H2 | cytosol | 1.12.7.2, 1.12.99.- | emi:Emin_1130 or ppd:Ppro_2783 | -
rxn34626_c: (S)-2-Acetolactate pyruvate-lyase (carboxylating) | Pyruvate + 2-Hydroxyethyl-ThPP <-> (2S)-2-hydroxy-2-methyl-3-oxobutanoate + TPP | cytosol | 2.2.1.6 | hhz:NCTC10839_00364 or hhz:NCTC10839_01274 or hhz:NCTC10839_00363 or hhz:NCTC10839_01273 | -
rxn31792_c: (S)-2-Aceto-2-hydroxybutanoate pyruvate-lyase (carboxylating) | 2-Oxobutyrate + 2-Hydroxyethyl-ThPP <-> 2-Aceto-2-hydroxybutanoate + TPP | cytosol | 2.2.1.6 | hhz:NCTC10839_00364 or hhz:NCTC10839_01274 or hhz:NCTC10839_00363 or hhz:NCTC10839_01273 | -
rxn33391_c: 2-Acetolactate pyruvate-lyase (carboxylating) | Pyruvate + 2-Hydroxyethyl-ThPP <-> TPP + ALCTT | cytosol | 2.2.1.6 | hhz:NCTC10839_01274 or hhz:NCTC10839_00363 or hhz:NCTC10839_01273 | -
rxn31840_c: Cellulose Synthase (Udp-Forming) | UDP-glucose <-> Cellulose + UDP | cytosol | 2.4.1.12 | vbo:CKY39_14645 | -
rxn02875_c: N-Acetylmuramoyl-Ala amidohydrolase | N-Acetylmuramoyl-Ala + H2O <-> N-Acetyl-D-muramoate + L-Alanine | cytosol | 3.5.1.28 | cth:Cthe_0605 or rua:D1823_01155 or hhz:NCTC10839_01025 | -
rxn05296_c: Protein synthesis (B. subtilis) | 0.4928 L-Glutamate + 0.7723 Glycine + 0.5051 L-Alanine + 0.6114 L-Lysine + 0.2801 L-Aspartate + 0.3653 L-Arginine + 0.4928 L-Glutamine + 0.4091 L-Serine + 0.2145 L-Methionine + 0.1028 L-Tryptophan + 0.3329 L-Phenylalanine + 0.2097 L-Tyrosine + 0.1073 L-Cysteine + 0.6555 L-Leucine + 0.1546 L-Histidine + 0.3041 L-Proline + 0.2801 L-Asparagine + 0.5807 L-Valine + 0.3526 L-Threonine + 0.5107 L-Isoleucine <-> Protein | cytosol | - | - | -
rxn05787_c: rxn05787 | Protein <-> L-Glutamyl-tRNA-Glu | cytosol | - | - | -
rxn31475_c: L Glutamate Trna Glu Ligase Amp Forming | 33 ATP + 26 L-Glutamate + 12 tRNA-Glu <-> 22 PPi + 43 AMP + 39 H+ + 6 L-Glutamyl-tRNA-Glu | cytosol | - | - | -
rxn13032_c: Glutamyl-tRNA synthetase, mitochondrial | ATP + L-Glutamate <-> PPi + AMP + L-Glutamyl-tRNA-Glu | cytosol | - | - | -
protein_rxn: Protein biosynthesis | 0.5 L-Alanine + 0.25 L-Arginine + 0.5 L-Asparagine + 0.5 L-Aspartate + 0.05 L-Cysteine + 0.25 L-Glutamine + 0.5 L-Glutamate + 0.5 Glycine + 0.05 L-Histidine + 0.5 L-Isoleucine + 0.5 L-Leucine + 0.5 L-Lysine + 0.25 L-Methionine + 0.5 L-Phenylalanine + 0.25 L-Proline + 0.5 L-Serine + 0.5 L-Threonine + 0.05 L-Tryptophan + 0.25 L-Tyrosine + 0.5 L-Valine + H2O + 20 ATP -> Protein biosynthesis + 20 ADP + 20 Phosphate | cytosol | - | - | -
rxn33241_c: O3-Acetyl-L-serine acetate-lyase (adding hydrogen sulfide) | H2S2O3 + O-Acetyl-L-serine + trdrd <-> Acetate + H+ + Sulfite + L-Cysteine + trdox | cytosol | 2.5.1.47, 2.5.1.49 | hip:CGSHiEE_06545 or pfla:Pflav_073950 | -
rxn31408_c: Hydrogen Sulfide Nadp Oxidoreductase | H2S + 3 H2O + NADP <-> NADPH + 5 H+ + Sulfite | cytosol | - | suh:SAMSHR1132_24360 | -
rxn32907_c: O-Succinylhomoserine (Thiol)-Lyase | L-Cysteine + O-Succinyl-L-homoserine -> Cystathionine + Succinate + H+ | cytosol | 2.5.1.48 | hik:HifGL_000856 | -
rxn39103_c: O4 Succinyl L Homoserine Hydrogen Sulfide S 3 Amino 3 Carboxypropyl Transferase; O Succinyl L Homoserine Succinate Lyase Adding Hydrogen Sulfide | Thioether + O-Succinyl-L-homoserine <-> Succinate + Homocysteine | cytosol | - | hik:HifGL_000856 | -
rxn09180_c: protoporphyrinogen oxidase (anaerobic) | 3 Fumarate + ProtoporphyrinogenIX <-> 3 Succinate + Protoporphyrin | cytosol | 1.3.3.4 | - | -
rxn12990_c: Ferrochelatase, mitochondrial | Protoporphyrin <-> Heme | cytosol | - | - | -
rxn34789_c: glutathione-disulfide reductase | NADH + H+ + Oxidized glutathione <-> NAD + 2 GSH | cytosol | 1.8.1.7 | hhz:NCTC10839_00027 | -
rxn04897_c: 2-(S-Glutathionyl)acetyl chloride:glutathione R-transferase | GSH + 2-(S-Glutathionyl)acetyl chloride <-> 2-(S-Glutathionyl)acetyl glutathione | cytosol | 2.5.1.18 | - | -
rxn31730_c: L-serine:tRNASec ligase (AMP-forming) | tRNA(Sec) + ATP + L-Serine <-> 2 ADP + PPi + AMP + L-Seryl-tRNA(Sec) | cytosol | 6.1.1.11 | hhz:NCTC10839_01757 | -
rxn31397_c: Methanol Hydrogen Peroxide Oxidoreductase | Methanol + H2O2 -> Formaldehyde + 2 H2O | cytosol | 1.11.1.21, 1.11.1.6, 1.11.1.7 | hhz:NCTC10839_00201 | -
rxn15882_c: ATP:N-acetyl-D-glucosamine 1-phosphotransferase | ATP + N-Acetyl-beta-D-glucosamine <-> 2-acetamido-2-deoxy-1-O-phosphonato-alpha-D-glucopyranose + ADP + H+ | cytosol | 2.7.1.162 | mbas:ALGA_0544 or bmel:DK63_1465 | -
rxn01684_c: Purine-Nucleoside:Phosphate Ribosyltransferase | Purine + Ribose 1-phosphate -> Nebularine + Phosphate | cytosol | 2.4.2.1 | hhz:NCTC10839_00627 | -
rxn31314_c: Starch Synthase | ADPglucose <-> ADP + Amylose | cytosol | 2.4.1.21 | meq:MSWHS_1950 or hor:Hore_06940 or hhz:NCTC10839_01538 | -
rxn31229_c: 1,4-alpha-glucan branching enzyme / starch branching enzyme class II (SBE2-1) | 2 Amylose <-> Starch | cytosol | 2.4.1.18 | hay:C3V42_08270 | -
rxn33894_c: ADP Glucose Pyrophosphorylase | 50 ATP + 50 Glucose-1-phosphate <-> 50 ADP + 50 PPi + Starch | cytosol | 2.7.7.27 | - | -
rxn06620_c: Dolichyl-Diphosphooligosaccharide:Protein-L-Asparagine Oligopolysaccharidotransferase | Protein asparagine + Oligosaccharide-PP-Dol <-> Glycoprotein with the oligosaccharide chain attached by N-glycosyl linkage to protein L-asparagine + Dolichyl diphosphate | cytosol | 2.4.1.119, 2.4.99.18 | ndv:NDEV_0103 | -
rxn03264_c: Atp:L-Selenomethione S-Adenosyltransferase | H2O + ATP + Selenomethionine <-> Se-Adenosylselenomethionine + Phosphate + PPi + H+ | cytosol | 2.5.1.6 | hik:HifGL_001428 | -
rxn11663_c: 4-(phosphonooxy)threonine:NAD oxidoreductase | NAD + 4-(Phosphonooxy)-threonine -> NADH + CO2 + 3-Amino-2-oxopropyl phosphate | cytosol | 1.1.1.262 | rhj:HZY79_12550 | -
rxn13022_c: 3-isopropylmalate dehydrogenase | NAD + 2-Isopropylmalate -> NADH + CO2 + 4MOP | cytosol | - | - | -
rxn10281_c: myristoyl-UDP-glucosyltransferase (monoglucosyl) | 1,2-Diacyl-sn-glycerol ditetradecanoyl + UDP-glucose <-> Monoglucosyl-1,2 dimyristoylglycerol + UDP | cytosol | - | - | -
rxn10272_c: myristoyl-UDP-glucosyltransferase (diglucosyl) | UDP-glucose + Monoglucosyl-1,2 dimyristoylglycerol <-> Diglucosyl-1,2 dimyristoylglycerol + UDP | cytosol | - | - | -
lipid_rxn: Lipid composition | 0.005 Phosphatidylglycerophosphate ditetradecanoyl + 0.005 Phosphatidylglycerol dioctadecanoyl + 0.005 Phosphatidylglycerophosphate dihexadecanoyl + 0.005 Diglucosyl-1,2 dipalmitoylglycerol + 0.005 Diglucosyl-1,2 dimyristoylglycerol + 0.005 Monoglucosyl-1,2 dipalmitoylglycerol + 0.005 Monoglucosyl-1,2 dimyristoylglycerol -> Lipid | cytosol | - | - | -
rxn00796_c: Biotin Synthase | Dethiobiotin + 2 S <-> H+ + BIOT + H2S | cytosol | - | - | -
rxn23024_c: Pyridoxal 5'-Phosphate Synthase (Glutamine Hydrolyzing) | NH3 + ribose-5-phosphate + Glyceraldehyde3-phosphate -> 4 H2O + Phosphate + Pyridoxal phosphate + H+ | cytosol | 4.3.3.6 | - | -
rxn18910_c: Sodium Pump | H2O [extracellular] + ATP [cytosol] + 2 K+ [extracellular] + 3 Na+ [extracellular] <-> 2 K+ [cytosol] + 3 Na+ [cytosol] + ADP [cytosol] + Phosphate [cytosol] + H+ [cytosol] | several | 3.6.3.9, 7.2.2.l | - | -
dna_rxn: DNA replication | dATP + 0.5 dCTP + TTP + 0.5 dGTP + 4 ATP + H2O -> DNA replication + 4 ADP + 4 Phosphate + PPi | cytosol | - | - | -
rxn05263_c: Minor Teichoic Acid Synthesis (N=30) | 30 UDP-N-acetyl-D-galactosamine + 30 H2O + 30 UDP-glucose <-> tcam + 30 UDP + 60 H+ + 30 UMP | cytosol | - | - | -
rxn10197_c: TECA4S | H2O + 30 UDP-glucose + 30 UDP-N-acetyl-D-galactosamine <-> 30 UDP + 30 H+ + 30 UMP + tcam | cytosol | - | - | -
rxn09111_c: Phosphatidylglycerol synthase (n-C16:0) | CDP-1,2-dihexadecanoylglycerol + Glycerol-3-phosphate <-> Phosphatidylglycerophosphate dihexadecanoyl + CMP | cytosol | 2.7.8.5 | - | -
rxn05017_c: acyl-CoA:malonyl-CoA C-acyltransferase (decarboxylating, oxoacyl- | Dihydromonacolin L -> 11 NADPH + S-Adenosyl-L-methionine + Acetyl-CoA + 10 H+ + 8 Malonyl-CoA | cytosol | 2.3.1.161 | - | -
rxn31529_c: Octanoyl [Acp] Sulfur Sulfurtransferase | S-Adenosyl-L-methionine + 2 S + Octanoyl-ACP <-> 5'-Deoxyadenosine + Lipoyl-ACP + L-Methionine + H+ | cytosol | - | hhz:NCTC10839_01058 | -
rxn31528_c: Protein N6 Octanoyl Lysine Sulfur Sulfurtransferase | Protein N6-(octanoyl)lysine + S-Adenosyl-L-methionine + 2 S <-> Protein N6-(lipoyl)lysine + L-Methionine + H+ + 5'-Deoxyadenosine | cytosol | - | hhz:NCTC10839_01058 | -
rxn12336_c: lipoate synthase | 2 S-Adenosyl-L-methionine + Octanoyl-ACP <-> 2 L-Methionine + 2 5'-Deoxyadenosine + Lipoyl-ACP | cytosol | - | - | -
rxn38905_c: Ornithine Ketoacid Aminotransferase | 4-methylthio 2-oxobutyrate + Ornithine <-> L-Methionine + L-Glutamate5-semialdehyde | cytosol | 2.6.1.13 | - | -
rxn46812_c: anaerobic magnesium-protoporphyrin IX monomethyl ester cyclase | H2O + 3 S-Adenosyl-L-methionine + Mg-Protoporphyrin IX 13-monomethyl ester <-> 3 L-Methionine + 4 H+ + 3 5'-Deoxyadenosine + Divinylprotochlorophyllide | cytosol | 1.21.98.3 | - | -
rxn10737_c: CDP diacylglycerol inositon 3-phosphatidyltransferase | L-Inositol + CDP-1,2-dihexadecanoylglycerol <-> CMP + H+ + 1-Phosphatidyl-myo-inositol | cytosol | - | - | -
rxn10633_c: phospholipase C | 1-Phosphatidyl-myo-inositol + H2O <-> H+ + Inositol 1-phosphate + 1,2-Diacyl-sn-glycerol dihexadecanoyl | cytosol | - | - | -
rxn10280_c: palmitoyl-UDP-glucosyltransferase (monoglucosyl) | 1,2-Diacyl-sn-glycerol dihexadecanoyl + UDP-glucose <-> Monoglucosyl-1,2 dipalmitoylglycerol + UDP | cytosol | - | - | -
rxn10271_c: palmitoyl-UDP-glucosyltransferase (diglucosyl) | UDP-glucose + Monoglucosyl-1,2 dipalmitoylglycerol <-> Diglucosyl-1,2 dipalmitoylglycerol + UDP | cytosol | - | - | -
rxn30136_c: Imidazoleglycerol-phosphate dehydratase | episterol ester, yeast-specific <-> H2O + imidazole acetol-phosphate | cytosol | - | - | -
rxn09109_c: Phosphatidylglycerol synthase (n-C14:0) | Glycerol-3-phosphate + CDP-1,2-ditetradecanoylglycerol <-> CMP + Phosphatidylglycerophosphate ditetradecanoyl | cytosol | 2.7.8.5 | - | -
rxn33998_c: Imidazole Glycerol Phosphate Synthase | Glutamine + phosphoribulosylformimino-AICAR-phosphate -> H2O + L-Glutamate + H+ + imidazole acetol-phosphate + AICAR | cytosol | 2.4.2.-, 4.2.1.19 | - | -
rxn33967_c: Glutamate Synthase | NADPH + 2-Oxoglutarate + H+ + Glutamine <-> NADP + 2 L-Glutamate | cytosol | 1.4.1.13 | - | -
rxn43310_c | H2O2 -> O2 + 2 GSH | cytosol | 1.8.3.3 | - | -
rxn11204_c: Aminotransferase | L-Tryptophan + 4-methylthio 2-oxobutyrate -> L-Methionine + p-hydroxyphenylpyruvate | cytosol | - | - | -
rxn33884_c: Cytochrome C Oxidase | O2 + 4 H+ + 4 Cytochrome c2+ <-> 2 H2O + 4 Cytochrome c3+ | cytosol | 1.7.2.1, 1.9.3.1 | hhy:Halhy_4875 | -
rxn14173_c: Nitrite:(acceptor) oxidoreductase | H2O + Nitrite + 2 Cytochrome c3+ <-> Nitrate + 3 H+ + 2 Cytochrome c2+ | cytosol | 1.7.99.4 | hhz:NCTC10839_00136 | -
rxn08231_c: cardiolipin synthase (periplasmic, n-C18:0) | 2 Phosphatidylglycerol dioctadecanoyl <-> cardiolipin tetraoctadecanoyl + Glycerol | cytosol | - | - | -
rxn08224_c: cardiolipin hydrolase (periplasm, n-C18:0) | cardiolipin tetraoctadecanoyl + H2O <-> 1,2-dioctadecanoyl-sn-glycerol 3-phosphate + Phosphatidylglycerol dioctadecanoyl | cytosol | - | - | -

Genes: hay:C3V42_02720, hhz:NCTC10839_01058, hay:C3V42_08270, hhz:NCTC10839_01838, hhz:NCTC10839_00241, hhz:NCTC10839_00415, chy:CHY_0545, hik:HifGL_000093, vei:Veis_0353, lagg:B0E33_10030, hay:C3V42_01135, hin:HI0174, fph:Fphi_1863, rxy:Rxyl_1354, tma:TM0267, psn:Pedsa_1435, hhz:NCTC10839_01871, nap:C3L23_04360, hay:C3V42_04255, lsh:CAB17_04300, kan:IMCC3317_06390, hhz:NCTC10839_01794, hix:NTHI723_01705, celz:E5225_16470, ahk:NCTC10172_00940, dsf:UWK_00711, hic:NTHIC486_00212, clc:Calla_0602, psf:PSE_3210, hin:HI0244, hhz:NCTC10839_00387, pecq:AD017_30410, hhz:NCTC10839_01595, dal:Dalk_2742, hiw:NTHI477_01669, ksc:CD178_02331, rpe:RPE_1761, nio:NITINOP_1277, sno:Snov_3279, hhl:Halha_2370, rum:CK1_05510, rmc:RMONA_03735, hhz:NCTC10839_00821, hhz:NCTC10839_01133, hhz:NCTC10839_00634, hiu:HIB_19080, phm:PSMK_10410, hik:HifGL_000309, hik:HifGL_000308, lri:NCTC12151_01146, hip:CGSHiEE_00285, suh:SAMSHR1132_24360, hhz:NCTC10839_01703, spho:C3E99_02635, hit:NTHI1599, hhz:NCTC10839_00802, noa:BKM31_32915, now:GBF35_11770, cbe:Cbei_1891, hin:HI1606, hhz:NCTC10839_00533, hpaz:K756_11830, hih:NF38_03035, aft:BBF96_15210, ank:AnaeK_3557, mpy:Mpsy_1340, swo:Swol_0600, mfz:AOB57_012800, hhz:NCTC10839_01321, dgi:Desgi_2643, esj:SJ05684_b55300, hix:NTHI723_00304, hay:C3V42_06080, emi:Emin_1130, ppd:Ppro_2783, hhz:NCTC10839_00364, hhz:NCTC10839_01274, hhz:NCTC10839_00363, hhz:NCTC10839_01273, vbo:CKY39_14645, cth:Cthe_0605, rua:D1823_01155, hhz:NCTC10839_01025, hip:CGSHiEE_06545, pfla:Pflav_073950, hhz:NCTC10839_00027, mja:MJ_0391, hhz:NCTC10839_01757, ppz:H045_08195, hhz:NCTC10839_00201, mbas:ALGA_0544, bmel:DK63_1465, hhz:NCTC10839_00627, hhy:Halhy_4875, hhz:NCTC10839_00136, meq:MSWHS_1950, hor:Hore_06940, hhz:NCTC10839_01538, ndv:NDEV_0103, hik:HifGL_000856, hik:HifGL_001428, hia:H733_1722, rhj:HZY79_12550